One subsystem of KBase model GCF_000226315.1, a genome-scale metabolic model of Micavibrio aeruginosavorus ARL-13: 8 reactions and 3 genes.
The model file names no subsystems; reactions are grouped by the subsystem or pathway that their identifiers have in BiGG, VMH, KEGG or MetaCyc, so a group may be only a fragment of its pathway.

reaction | equation | compartment | EC | gene rule | PMID
5,10-methylenetetrahydrofolate:NADP+ oxidoreductase | NADP + 5-10-Methylenetetrahydrofolate ⇌ NADPH + 5-10-Methenyltetrahydrofolate | cytosol | 1.5.1.5 | MICA_RS08615 | -
5,10-Methenyltetrahydrofolate 5-hydrolase(decyclizing) | H2O + 5-10-Methenyltetrahydrofolate ⇌ H+ + 10-Formyltetrahydrofolate | cytosol | 3.5.4.9 | MICA_RS08615 | -
Formate:tetrahydrofolate ligase (ADP-forming) | ADP + Phosphate + 10-Formyltetrahydrofolate → ATP + Formate + Tetrahydrofolate | cytosol | 6.3.4.3 | - | -
5,6,7,8-Tetrahydrofolate:NADP+ oxidoreductase | NADP + Tetrahydrofolate ⇌ NADPH + H+ + Dihydrofolate | cytosol | 1.5.1.3 | MICA_RS01860 | -
Dihydrofolate:NADP+ oxidoreductase | NADP + Dihydrofolate ⇌ NADPH + H+ + Folate | cytosol | 1.5.1.3 | MICA_RS01860 | -
5-Formiminotetrahydrofolate ammonia-lyase (cyclizing) | NH3 + 5-10-Methenyltetrahydrofolate → 2 H+ + 5-Formiminotetrahydrofolate | cytosol | 4.3.1.4 | - | -
5-Formyltetrahydrofolate cyclo-ligase (ADP-forming) | ATP + 5-Formyltetrahydrofolate → ADP + Phosphate + 5-10-Methenyltetrahydrofolate | cytosol | 6.3.3.2 | MICA_RS05520 | -
5-methyltetrahydrofolate:NAD+ oxidoreductase | NADH + H+ + 5-10-Methylenetetrahydrofolate → NAD + 5-Methyltetrahydrofolate | cytosol | 1.5.1.20 | - | -

Genes: MICA_RS08615, MICA_RS05520, MICA_RS01860

Subsystem: One carbon pool by folate